Transport, extracellular in Leishmania major strain Friedlin
Subsystem of Published model iAC560, a genome-scale metabolic model of Leishmania major strain Friedlin. It holds 22 reactions and 6 genes.
The model file names no subsystems; reactions are grouped by the subsystem or pathway that their identifiers have in BiGG, VMH, KEGG or MetaCyc, so a group may be only a fragment of its pathway.

- L Aspartate [extracellular_space] + H [extracellular_space] <=> L Aspartate [cytosol] + H [cytosol]. L-aspartate transport in via proton symport, encoded by LmjF14.0320 or LmjF22.0230 or LmjF11.0520 or LmjF27.0670.
- ATP [cytosol] + H2O [cytosol] => ADP [cytosol] + H [extracellular_space] + Phosphate [cytosol]. ATPase, cytosolic (EC 3.6.1.15, 3.6.1.3, 3.6.1.5), encoded by LmjF18.1510 or LmjF18.1520.
- Biotin [extracellular_space] + H [extracellular_space] <=> Biotin [cytosol] + H [cytosol]. Biotin uptake, no gene assigned.
- Cholesterol [extracellular_space] <=> Cholesterol [cytosol]. chsterol transport, no gene assigned.
- CO2 [extracellular_space] <=> CO2 [cytosol]. CO2 transport out via diffusion, no gene assigned.
- ATP [cytosol] + Deoxyribose [extracellular_space] + H2O [cytosol] => ADP [cytosol] + Deoxyribose [cytosol] + H [cytosol] + Phosphate [cytosol]. Deoxyribose transport via ABC system, no gene assigned.
- Ergosterol [extracellular_space] <=> Ergosterol [cytosol]. ergosterol reversible transport, no gene assigned.
- L Glutamine [extracellular_space] + H [extracellular_space] <=> L Glutamine [cytosol] + H [cytosol]. L-glutamine transport in via proton symport, encoded by LmjF14.0320 or LmjF22.0230 or LmjF11.0520 or LmjF27.0670.
- L Glutamate [extracellular_space] + H [extracellular_space] <=> L Glutamate [cytosol] + H [cytosol]. L-glutamate transport in/out via proton symporter, encoded by LmjF14.0320 or LmjF22.0230 or LmjF11.0520 or LmjF27.0670.
- Guanine [extracellular_space] + H [extracellular_space] => Guanine [cytosol] + H [cytosol]. guanine transport in via proton symport, no gene assigned.
- Hydrogen sulfide [extracellular_space] <=> Hydrogen sulfide [cytosol]. Hydrogen sulfide transport, no gene assigned.
- H [extracellular_space] + Hypoxanthine [extracellular_space] => H [cytosol] + Hypoxanthine [cytosol]. hypoxanthine transport in via proton symport, no gene assigned.
- H [extracellular_space] + D Mannose [extracellular_space] => H [cytosol] + D Mannose [cytosol]. D-mannose transport in via proton symport, no gene assigned.
- Nicotinate [extracellular_space] <=> Nicotinate [cytosol]. Nicotinic acid uptake, no gene assigned.
- Ammonia [cytosol] <=> Ammonia [extracellular_space]. nh3 transport, extracellular, no gene assigned.
- O2 [extracellular_space] <=> O2 [cytosol]. O2 transport in via diffusion, no gene assigned.
- H [extracellular_space] + R Pantothenate [extracellular_space] <=> H [cytosol] + R Pantothenate [cytosol]. Pantothenate reversible transport via proton symport, no gene assigned.
- H [extracellular_space] + Pyruvate [extracellular_space] <=> H [cytosol] + Pyruvate [cytosol]. pyruvate reversible transport via proton symport, no gene assigned.
- H [extracellular_space] + D Ribose [extracellular_space] => H [cytosol] + D Ribose [cytosol]. ribose transport in via proton symporter, no gene assigned.
- H [extracellular_space] + Thymine [cytosol] <=> H [cytosol] + Thymine [extracellular_space]. thymine reversible transport via proton antiport, no gene assigned.
- Urea [extracellular_space] <=> Urea [cytosol]. Urea transport via facilitate diffusion, no gene assigned.
- Zymosterol [extracellular_space] <=> Zymosterol [cytosol]. zymosterol reversible transport, no gene assigned.

Genes: LmjF14.0320, LmjF22.0230, LmjF11.0520, LmjF27.0670, LmjF18.1510, LmjF18.1520